Selenocompound metabolism in Actinomyces naeslundii
Subsystem of 1655.52 (emmamglass/PATHGENN), a genome-scale metabolic model of Actinomyces naeslundii. It holds 6 reactions and 15 genes.
The model file names no subsystems; reactions are grouped by the subsystem or pathway that their identifiers have in BiGG, VMH, KEGG or MetaCyc, so a group may be only a fragment of its pathway.
The model names genes by KEGG entries, such as ane:AN27039_0914. These are probably homologs, not this organism's own genes.

- Selenocysteine + O-Phosphorylhomoserine <-> Selenocystathionine + Phosphate in the cytosol. O-phosphorylhomoserine phosphate-lyase (adding selenocysteine) (EC 2.5.1.48), encoded by ane:AN27039_0914.
- H2O + Selenocystathionine <-> NH3 + Pyruvate + Selenohomocysteine in the cytosol. Selenocystathionine L-homocysteine-lyase (deaminating) (EC 4.4.1.8), encoded by ane:AN27039_0911 or aos:AXE84_04555 or tez:BKM78_06195.
- Selenohomocysteine + 5-Methyltetrahydropteroyltri-L-glutamate <-> Selenomethionine + Tetrahydropteroyltri-L-glutamate in the cytosol. 5-methyltetrahydropteroyltri-L-glutamate:L-selenohomocysteine Se-methyltransferase (EC 2.1.1.13, 2.1.1.14), encoded by gry:D7I44_01340 or ane:AN27039_2316 or aos:AXE84_09705.
- 3 NADPH + 4 H+ + Selenite <-> 3 H2O + 3 NADP + Selenide in the cytosol. Hydrogen selenide:NADP+ oxidoreductase (EC 1.8.1.-, 1.8.1.9), encoded by msp:Mspyr1_52030 or ane:AN27039_1022 or git:C6V83_10585.
- Methylselenic acid + 2 NADPH + 3 H+ <-> Methaneselenol + 2 H2O + 2 NADP in the cytosol. methaneselenol:NADP+ oxidoreductase (EC 1.8.1.9), encoded by msp:Mspyr1_52030 or ane:AN27039_1022 or git:C6V83_10585.
- Selenate + ATP <-> Adenylylselenate + PPi in the cytosol. ATP:selenate adenylyltransferase (EC 2.7.7.4), encoded by ane:AN27039_2124 or fer:FNB15_04195 or pmob:HG718_01310 or aos:AXE84_09025 or ane:AN27039_2123.